One subsystem of BiGGr 562_14013, a genome-scale metabolic model of Escherichia coli (genome 562.14013): 5 reactions and 5 genes.
The model file names no subsystems; reactions are grouped by the subsystem or pathway that their identifiers have in BiGG, VMH, KEGG or MetaCyc, so a group may be only a fragment of its pathway.

- N-acetyl-D-glucosamine + ATP(4-) → N-acetyl-D-glucosamine 6-phosphate(2-) + ADP(3-) + hydron in the cytosol. N-acetylglucosamine kinase (EC 2.7.1.59), encoded by OPABBGCH_02612.
- L-alanyl-D-glutamate(1-) ⇌ L-alanyl-L-glutamate(1-) in the cytosol. L-alanyl-gamma-glutamate epimerase (EC 5.1.1.20), encoded by OPABBGCH_02327.
- L-alanyl-L-glutamate(1-) + H2O → L-alanine + L-glutamate(1-) in the cytosol. L-alanyl-gamma-L-glutamate peptidase (EC 3.4.13.18), encoded by OPABBGCH_03541.
- 1,6-anhydro-N-acetyl-beta-muramate + ATP(4-) + H2O → N-acetyl-beta-muramate 6-phosphate + ADP(3-) + hydron in the cytosol. 1,6-anhydrous-N-Acetylmuramate kinase, encoded by OPABBGCH_01979.
- D-alanyl-D-alanine zwitterion + H2O → 2 D-alanine in the cytosol. D-alanine-D-alanine dipeptidase (EC 3.4.13.22), encoded by OPABBGCH_02166.

Subsystem: Murein Recycling